# Amino sugar and nucleotide sugar metabolism - Xylella fastidiosa M23
KEGG pathway xfn00520
Organism: Xylella fastidiosa M23 (Prokaryotes > Bacteria > other Gammaproteobacteria > Xylella)
The steps and any description are KEGG's general ones. This genome's genes are matched to them by orthology.
Class: Metabolism > Glycan biosynthesis and metabolism

[UDP-MurNAc biosynthesis, Fru-6P => UDP-MurNAc (module M00995, complete in this genome)]
1. D-Fructose 6-phosphate => D-Glucosamine 6-phosphate. L-Glutamine + D-Fructose 6-phosphate <=> L-Glutamate + D-Glucosamine 6-phosphate (R00768, EC 2.6.1.16). Catalysed by glutamine---fructose-6-phosphate transaminase (isomerizing): XfasM23_0103, XfasM23_0718.
2. D-Glucosamine 6-phosphate <=> alpha-D-Glucosamine 1-phosphate. alpha-D-Glucosamine 1-phosphate <=> D-Glucosamine 6-phosphate (R02060, EC 5.4.2.10). Catalysed by phosphoglucosamine mutase: XfasM23_0721.
3. alpha-D-Glucosamine 1-phosphate => N-Acetyl-alpha-D-glucosamine 1-phosphate. Acetyl-CoA + alpha-D-Glucosamine 1-phosphate <=> CoA + N-Acetyl-alpha-D-glucosamine 1-phosphate (R05332, EC 2.3.1.157). Catalysed by bifunctional UDP-N-acetylglucosamine pyrophosphorylase / glucosamine-1-phosphate N-acetyltransferase: XfasM23_0421.
4. N-Acetyl-alpha-D-glucosamine 1-phosphate => UDP-N-acetyl-alpha-D-glucosamine. UTP + N-Acetyl-alpha-D-glucosamine 1-phosphate <=> Diphosphate + UDP-N-acetyl-alpha-D-glucosamine (R00416, EC 2.7.7.23). Catalysed by bifunctional UDP-N-acetylglucosamine pyrophosphorylase / glucosamine-1-phosphate N-acetyltransferase: XfasM23_0421.
5. UDP-N-acetyl-alpha-D-glucosamine => UDP-N-acetyl-3-(1-carboxyvinyl)-D-glucosamine. Phosphoenolpyruvate + UDP-N-acetyl-alpha-D-glucosamine <=> UDP-N-acetyl-3-(1-carboxyvinyl)-D-glucosamine + Orthophosphate (R00660, EC 2.5.1.7). Catalysed by UDP-N-acetylglucosamine 1-carboxyvinyltransferase: XfasM23_0677.
6. UDP-N-acetyl-3-(1-carboxyvinyl)-D-glucosamine => UDP-N-acetylmuramate. UDP-N-acetylmuramate + NAD+ <=> UDP-N-acetyl-3-(1-carboxyvinyl)-D-glucosamine + NADH + H+ (R03191, EC 1.3.1.98). Catalysed by UDP-N-acetylmuramate dehydrogenase: XfasM23_2059. Alternatively: UDP-N-acetylmuramate + NADP+ <=> UDP-N-acetyl-3-(1-carboxyvinyl)-D-glucosamine + NADPH + H+ (R03192, EC 1.3.1.98). Catalysed by UDP-N-acetylmuramate dehydrogenase: XfasM23_2059.

[UDP-MurNAc biosynthesis, anhMurNAc => UDP-MurNAc (module M00996, complete in this genome)]
1. 1,6-Anhydro-N-acetyl-beta-muramate => N-Acetylmuramic acid 6-phosphate. ATP + 1,6-Anhydro-N-acetyl-beta-muramate + H2O <=> ADP + N-Acetylmuramic acid 6-phosphate (R12755, EC 2.7.1.170). Catalysed by anhydro-N-acetylmuramic acid kinase: XfasM23_0123.
2. N-Acetylmuramic acid 6-phosphate => N-Acetylmuramate. N-Acetylmuramic acid 6-phosphate + H2O <=> N-Acetylmuramate + Orthophosphate (R11785, EC 3.1.3.105). Catalysed by N-acetyl-D-muramate 6-phosphate phosphatase: XfasM23_1573.
3. N-Acetylmuramate => N-Acetylmuramic acid alpha-1-phosphate. N-Acetylmuramate + ATP <=> N-Acetylmuramic acid alpha-1-phosphate + ADP (R11024, EC 2.7.1.221). Catalysed by N-acetylmuramate 1-kinase: XfasM23_1645.
4. N-Acetylmuramic acid alpha-1-phosphate => UDP-N-acetylmuramate. N-Acetylmuramic acid alpha-1-phosphate + UTP <=> UDP-N-acetylmuramate + Diphosphate (R11025, EC 2.7.7.99). Catalysed by N-acetyl-alpha-D-muramate 1-phosphate uridylyltransferase: XfasM23_1646.

[UDP-Glc biosynthesis, Glc => UDP-Glc (module M00549, complete in this genome)]
1. alpha-D-Glucose => alpha-D-Glucose 6-phosphate. ATP + alpha-D-Glucose <=> ADP + alpha-D-Glucose 6-phosphate (R01786, EC 2.7.1.2). Catalysed by glucokinase: XfasM23_0337, XfasM23_0714.
2. alpha-D-Glucose 6-phosphate <=> D-Glucose 1-phosphate. D-Glucose 1-phosphate <=> alpha-D-Glucose 6-phosphate (R00959, EC 5.4.2.2). Catalysed by phosphomannomutase / phosphoglucomutase: XfasM23_0113, XfasM23_0200.
3. D-Glucose 1-phosphate <=> UDP-glucose. UTP + D-Glucose 1-phosphate <=> Diphosphate + UDP-glucose (R00289, EC 2.7.7.9). Catalysed by UTP--glucose-1-phosphate uridylyltransferase: XfasM23_1534.

[GDP-Man biosynthesis, Fru-6P => GDP-Man (module M01000, complete in this genome)]
1. D-Fructose 6-phosphate <=> D-Mannose 6-phosphate. D-Mannose 6-phosphate <=> D-Fructose 6-phosphate (R00772, EC 5.3.1.8). Catalysed by mannose-1-phosphate guanylyltransferase / mannose-6-phosphate isomerase: XfasM23_0199.
2. D-Mannose 6-phosphate <=> D-Mannose 1-phosphate (R01818, EC 5.4.2.8). Catalysed by phosphomannomutase / phosphoglucomutase: XfasM23_0113, XfasM23_0200.
3. D-Mannose 1-phosphate <=> GDP-mannose. GTP + D-Mannose 1-phosphate <=> Diphosphate + GDP-mannose (R00885, EC 2.7.7.13). Catalysed by mannose-1-phosphate guanylyltransferase / mannose-6-phosphate isomerase: XfasM23_0199.

[UDP-GlcA/GalA biosynthesis, UDP-Glc => UDP-GlcA => UDP-GalA (module M00999, complete in this genome)]
1. UDP-glucose => UDP-glucuronate. UDP-glucose + H2O + 2 NAD+ <=> UDP-glucuronate + 2 NADH + 2 H+ (R00286, EC 1.1.1.22). Catalysed by UDPglucose 6-dehydrogenase: XfasM23_1244.
2. UDP-glucuronate <=> UDP-D-galacturonate (R01385, EC 5.1.3.6). Catalysed by UDP-glucuronate 4-epimerase: XfasM23_1398.

[Further reactions]
- UDP-glucuronate => UDP-D-xylose. UDP-glucuronate <=> UDP-D-xylose + CO2 (R01384, EC 4.1.1.35). Catalysed by UDP-glucuronate decarboxylase: XfasM23_1628.
- N-Acetyl-D-glucosamine 6-phosphate => D-Glucosamine 6-phosphate. N-Acetyl-D-glucosamine 6-phosphate + H2O <=> D-Glucosamine 6-phosphate + Acetate (R02059, EC 3.5.1.25). Catalysed by N-acetylglucosamine-6-phosphate deacetylase: XfasM23_0719.
- N-Acetyl-D-glucosamine => N-Acetyl-alpha-D-glucosamine 1-phosphate. N-Acetyl-D-glucosamine + ATP <=> N-Acetyl-alpha-D-glucosamine 1-phosphate + ADP (R08968, EC 2.7.1.162, 2.7.1.-). Catalysed by N-acetylmuramate 1-kinase: XfasM23_1645.
- Chitobiose => N-Acetyl-D-glucosamine. Chitobiose + H2O <=> 2 N-Acetyl-D-glucosamine (R00022, EC 3.2.1.52). Catalysed by beta-N-acetylhexosaminidase: XfasM23_1468; hexosaminidase: XfasM23_1927.
- alpha-D-Glucose 6-phosphate <=> beta-D-Fructose 6-phosphate (R02740, EC 5.3.1.9). Catalysed by glucose-6-phosphate isomerase: XfasM23_0176.
- alpha-D-Glucose 6-phosphate <=> D-Fructose 6-phosphate (R13199, EC 5.3.1.9). Catalysed by glucose-6-phosphate isomerase: XfasM23_0176.
- D-Glucose 1-phosphate => dTDP-glucose. dTTP + D-Glucose 1-phosphate <=> Diphosphate + dTDP-glucose (R02328, EC 2.7.7.24). Catalysed by glucose-1-phosphate thymidylyltransferase: XfasM23_0196.
- D-Mannose => D-Mannose 6-phosphate. Protein N(pi)-phospho-L-histidine + D-Mannose <=> Protein histidine + D-Mannose 6-phosphate (R02630, EC 2.7.1.191). Catalysed by mannose PTS system EIIA component: XfasM23_0666.
- D-Fructose => D-Fructose 6-phosphate. ATP + D-Fructose <=> ADP + D-Fructose 6-phosphate (R00760, EC 2.7.1.4). Catalysed by fructokinase: XfasM23_1240.

[Modules complete in this genome]
- UDP-Glc biosynthesis, Glc => UDP-Glc (M00549)
- UDP-GlcNAc biosynthesis, prokaryotes, Fru-6P => UDP-GlcNAc (M00909)
- UDP-MurNAc biosynthesis, Fru-6P => UDP-MurNAc (M00995)
- UDP-GlcA/GalA biosynthesis, UDP-Glc => UDP-GlcA => UDP-GalA (M00999)
- UDP-MurNAc biosynthesis, anhMurNAc => UDP-MurNAc (M00996)
- GDP-Man biosynthesis, Fru-6P => GDP-Man (M01000)
